Lysine biosynthesis - Chlamydia trachomatis L2/434/Bu(f)
KEGG pathway ctlf00300
Organism: Chlamydia trachomatis L2/434/Bu(f) (Prokaryotes > Bacteria > Chlamydiota > Chlamydia)
Derived from the reference map by orthology, which does not show that the pathway is active here.
Class: Metabolism > Amino acid metabolism

## Lysine biosynthesis, DAP aminotransferase pathway, aspartate => lysine (module M00527, partly present)
Step 1: L-Aspartate => 4-Phospho-L-aspartate. ATP + L-Aspartate <=> ADP + 4-Phospho-L-aspartate (R00480, EC 2.7.2.4). Catalysed by aspartate kinase: CTLFINAL_03225.
Step 2: 4-Phospho-L-aspartate => L-Aspartate 4-semialdehyde. L-Aspartate 4-semialdehyde + Orthophosphate + NADP+ <=> 4-Phospho-L-aspartate + NADPH + H+ (R02291, EC 1.2.1.11). Catalysed by aspartate-semialdehyde dehydrogenase: CTLFINAL_03230.
Step 3: L-Aspartate 4-semialdehyde => (2S,4S)-4-Hydroxy-2,3,4,5-tetrahydrodipicolinate. L-Aspartate 4-semialdehyde + Pyruvate <=> (2S,4S)-4-Hydroxy-2,3,4,5-tetrahydrodipicolinate + H2O (R10147, EC 4.3.3.7). Catalysed by 4-hydroxy-tetrahydrodipicolinate synthase: CTLFINAL_03220.
Step 4: (2S,4S)-4-Hydroxy-2,3,4,5-tetrahydrodipicolinate => 2,3,4,5-Tetrahydrodipicolinate. 2,3,4,5-Tetrahydrodipicolinate + NAD+ + H2O <=> (2S,4S)-4-Hydroxy-2,3,4,5-tetrahydrodipicolinate + NADH + H+ (R04198, EC 1.17.1.8). Catalysed by 4-hydroxy-tetrahydrodipicolinate reductase: CTLFINAL_03235. Alternatively: 2,3,4,5-Tetrahydrodipicolinate + NADP+ + H2O <=> (2S,4S)-4-Hydroxy-2,3,4,5-tetrahydrodipicolinate + NADPH + H+ (R04199, EC 1.17.1.8). Catalysed by 4-hydroxy-tetrahydrodipicolinate reductase: CTLFINAL_03235.
Step 5: 2,3,4,5-Tetrahydrodipicolinate <=> LL-2,6-Diaminoheptanedioate. LL-2,6-Diaminoheptanedioate + 2-Oxoglutarate <=> 2,3,4,5-Tetrahydrodipicolinate + L-Glutamate + H2O (R07613, EC 2.6.1.83). Catalysed by LL-diaminopimelate aminotransferase: CTLFINAL_03375.
Step 6: LL-2,6-Diaminoheptanedioate <=> meso-2,6-Diaminoheptanedioate (R02735, EC 5.1.1.7). Catalysed by diaminopimelate epimerase: CTLFINAL_03590.
Step 7: meso-2,6-Diaminoheptanedioate => L-Lysine. Reaction R00451. No gene is listed for this step.

## Further reactions
  meso-2,6-Diaminoheptanedioate => UDP-N-acetylmuramoyl-L-alanyl-gamma-D-glutamyl-meso-2,6-diaminopimelate. ATP + UDP-N-acetylmuramoyl-L-alanyl-D-glutamate + meso-2,6-Diaminoheptanedioate <=> ADP + Orthophosphate + UDP-N-acetylmuramoyl-L-alanyl-gamma-D-glutamyl-meso-2,6-diaminopimelate (R02788, EC 6.3.2.13). Catalysed by UDP-N-acetylmuramoyl-L-alanyl-D-glutamate--2,6-diaminopimelate ligase: CTLFINAL_02735.
  UDP-N-acetylmuramoyl-L-alanyl-gamma-D-glutamyl-meso-2,6-diaminopimelate => UDP-N-acetylmuramoyl-L-alanyl-D-glutamyl-6-carboxy-L-lysyl-D-alanyl-D-alanine. ATP + UDP-N-acetylmuramoyl-L-alanyl-gamma-D-glutamyl-meso-2,6-diaminopimelate + D-Alanyl-D-alanine <=> ADP + Orthophosphate + UDP-N-acetylmuramoyl-L-alanyl-D-glutamyl-6-carboxy-L-lysyl-D-alanyl-D-alanine (R04617, EC 6.3.2.10). Catalysed by UDP-N-acetylmuramoyl-tripeptide--D-alanyl-D-alanine ligase: CTLFINAL_00675.
